Pathway: Biosynthesis of secondary metabolites - Schizosaccharomyces pombe (fission yeast) (part 2 of 3)
KEGG pathway spo01110
Organism: Schizosaccharomyces pombe (fission yeast) (Eukaryotes > Fungi > Ascomycetes > Schizosaccharomycetes)
Projected from a reference pathway through KEGG orthologs, so not all of it need apply to this organism.

## Ornithine-ammonia cycle (module M00978, partly present)
(5) N-(L-Arginino)succinate <=> L-Arginine. N-(L-Arginino)succinate <=> Fumarate + L-Arginine (R01086, EC 4.3.2.1). Catalysed by argininosuccinate lyase: arg41 (2539950), arg7 (2539980).
(6) L-Arginine <=> CO2 + Ammonia. Reaction R13308. No gene is listed for this step.

## Pantothenate biosynthesis, valine/L-aspartate => pantothenate (module M00119, partly present)
(1) L-Valine <=> 3-Methyl-2-oxobutanoic acid. Reaction R01214 (eca39), as in step 5 of module M00019.
(2) 3-Methyl-2-oxobutanoic acid <=> 2-Dehydropantoate. 5,10-Methylenetetrahydrofolate + 3-Methyl-2-oxobutanoic acid + H2O <=> Tetrahydrofolate + 2-Dehydropantoate (R01226, EC 2.1.2.11). Catalysed by 3-methyl-2-oxobutanoate hydroxymethyltransferase: ecm31 (2542731).
(3) 2-Dehydropantoate <=> (R)-Pantoate. (R)-Pantoate + NADP+ <=> 2-Dehydropantoate + NADPH + H+ (R02472, EC 1.1.1.169). Catalysed by 2-dehydropantoate 2-reductase: pan5 (2541389).
(4) New starting compound: L-Aspartate <=> beta-Alanine. Reaction R00489. No gene is listed for this step.
(5) (R)-Pantoate + beta-Alanine <=> Pantothenate. ATP + (R)-Pantoate + beta-Alanine <=> AMP + Diphosphate + Pantothenate (R02473, EC 6.3.2.1). Catalysed by pantoate--beta-alanine ligase: pan6 (2541618).

## C10-C20 isoprenoid biosynthesis, bacteria (module M00364, partly present)
(1) Dimethylallyl diphosphate + Isopentenyl diphosphate <=> Geranyl diphosphate. Dimethylallyl diphosphate + Isopentenyl diphosphate <=> Diphosphate + Geranyl diphosphate (R01658, EC 2.5.1.1). Catalysed by farnesyl diphosphate synthase: spo9 (2540933), fps1 (2542898).
(2) Geranyl diphosphate + Isopentenyl diphosphate <=> trans,trans-Farnesyl diphosphate. Geranyl diphosphate + Isopentenyl diphosphate <=> Diphosphate + trans,trans-Farnesyl diphosphate (R02003, EC 2.5.1.10). Catalysed by farnesyl diphosphate synthase: spo9, fps1.
(3) trans,trans-Farnesyl diphosphate + Isopentenyl diphosphate <=> Geranylgeranyl diphosphate. Reaction R02061. No gene is listed for this step.

## Further reactions
* Cycloartenol <=> 24-Methylidenecycloartanol. Cycloartenol + S-Adenosyl-L-methionine <=> 24-Methylidenecycloartanol + S-Adenosyl-L-homocysteine (R07481, EC 2.1.1.41). Catalysed by sterol 24-C-methyltransferase: erg6.
* Obtusifoliol <=> 4alpha-Methyl-5alpha-ergosta-8,14,24(28)-trien-3beta-ol. Obtusifoliol + 3 [Reduced NADPH---hemoprotein reductase] + 3 Oxygen <=> 4alpha-Methyl-5alpha-ergosta-8,14,24(28)-trien-3beta-ol + Formate + 3 [Oxidized NADPH---hemoprotein reductase] + 4 H2O (R05731, EC 1.14.14.154). Catalysed by sterol 14alpha-demethylase: erg11.
* 4alpha-Methyl-5alpha-ergosta-8,14,24(28)-trien-3beta-ol <=> 4alpha-Methylfecosterol. 4alpha-Methyl-5alpha-ergosta-8,14,24(28)-trien-3beta-ol + NADPH + H+ <=> 4alpha-Methylfecosterol + NADP+ (R07483, EC 1.3.1.70). Catalysed by Delta14-sterol reductase: erg24.
* Delta7-Avenasterol <=> 5-Dehydroavenasterol. Delta7-Avenasterol + 2 Ferrocytochrome b5 + Oxygen + 2 H+ <=> 5-Dehydroavenasterol + 2 Ferricytochrome b5 + 2 H2O (R07486, EC 1.14.19.20). Catalysed by Delta7-sterol 5-desaturase: erg31, erg32.
* Hydrogen peroxide <=> Oxygen. 2 Hydrogen peroxide <=> Oxygen + 2 H2O (R00009, EC 1.11.1.6). Catalysed by catalase: ctt1 (2539418).
* Glycine <=> L-Serine. 5,10-Methylenetetrahydrofolate + Glycine + H2O <=> Tetrahydrofolate + L-Serine (R00945, EC 2.1.2.1). Catalysed by glycine hydroxymethyltransferase: shm2 (2542242), shm1 (2542651).
* Hydroxypyruvate <=> D-Glycerate. D-Glycerate + NAD+ <=> Hydroxypyruvate + NADH + H+ (R01388, EC 1.1.1.26). Catalysed by glyoxylate reductase: gor1 (2542594).
* D-Glycerate <=> 3-Phospho-D-glycerate. ATP + D-Glycerate <=> ADP + 3-Phospho-D-glycerate (R01514, EC 2.7.1.31). Catalysed by D-glycerate 3-kinase: mug58 (2543381).
* Glycine <=> Ammonia. Glycine + Tetrahydrofolate + NAD+ <=> 5,10-Methylenetetrahydrofolate + Ammonia + CO2 + NADH + H+ (R01221, EC 1.4.1.27). Catalysed by glycine cleavage system P protein (glycine dehydrogenase): gcv2 (2542828); dihydrolipoyl dehydrogenase: dld1 (2543269); glycine cleavage system T protein (aminomethyltransferase): gcv1 (2543195); glycine cleavage system H protein: gcv3 (2541294).
* 4-Hydroxybenzoate + all-trans-Polyprenyl diphosphate <=> 4-Hydroxy-3-polyprenylbenzoate. all-trans-Polyprenyl diphosphate + 4-Hydroxybenzoate <=> 4-Hydroxy-3-polyprenylbenzoate + Diphosphate (R05000, EC 2.5.1.39). Catalysed by 4-hydroxybenzoate polyprenyltransferase: ppt1 (2543235).
* 2-Methoxy-6-all-trans-polyprenyl-1,4-benzoquinol <=> 5-Methoxy-2-methyl-3-(all-trans-polyprenyl)benzene-1,4-diol. S-Adenosyl-L-methionine + 2-Methoxy-6-all-trans-polyprenyl-1,4-benzoquinol <=> S-Adenosyl-L-homocysteine + 5-Methoxy-2-methyl-3-(all-trans-polyprenyl)benzene-1,4-diol (R09737, EC 2.1.1.201). Catalysed by 2-methoxy-6-polyprenyl-1,4-benzoquinol methylase: coq5 (2539510).
* 5-Methoxy-2-methyl-3-(all-trans-polyprenyl)benzene-1,4-diol <=> 3-Demethylubiquinol. 5-Methoxy-2-methyl-3-(all-trans-polyprenyl)benzene-1,4-diol + Reduced acceptor + Oxygen <=> 3-Demethylubiquinol + Acceptor + H2O (R12067, EC 1.14.99.60). Catalysed by 3-demethoxyubiquinol 3-hydroxylase: coq7 (2541024).
* D-Fructose 6-phosphate <=> D-Mannose 6-phosphate. D-Mannose 6-phosphate <=> D-Fructose 6-phosphate (R00772, EC 5.3.1.8). Catalysed by mannose-6-phosphate isomerase: mpi1 (2540428).
* D-Mannose 6-phosphate <=> D-Mannose 1-phosphate (R01818, EC 5.4.2.8). Catalysed by phosphomannomutase: pmm1 (2541674).
* D-Mannose 1-phosphate <=> GDP-mannose. GTP + D-Mannose 1-phosphate <=> Diphosphate + GDP-mannose (R00885, EC 2.7.7.13). Catalysed by mannose-1-phosphate guanylyltransferase: mpg1 (2538743), mpg2 (2539751).
* L-Methionine <=> S-Adenosyl-L-methionine. Orthophosphate + Diphosphate + S-Adenosyl-L-methionine <=> ATP + L-Methionine + H2O (R00177, EC 2.5.1.6). Catalysed by S-adenosylmethionine synthetase: sam1 (2539943).
* dTDP-glucose <=> dTDP-4-oxo-6-deoxy-D-glucose. dTDP-glucose <=> dTDP-4-oxo-6-deoxy-D-glucose + H2O (R06513, EC 4.2.1.46). Catalysed by dTDP-glucose 4,6-dehydratase: tgd1 (2541398).
* L-Arogenate <=> L-Phenylalanine. L-Arogenate <=> L-Phenylalanine + H2O + CO2 (R00691, EC 4.2.1.51). Catalysed by prephenate dehydratase: pha2.
* L-Histidine => Hercynine. L-Histidine + 3 S-Adenosyl-L-methionine + H+ <=> Hercynine + 3 S-Adenosyl-L-homocysteine (R01169, EC 2.1.1.44). Catalysed by L-histidine Nalpha-methyltransferase / hercynylcysteine S-oxide synthase: egt1 (2539656).
* N5-Acetyl-N5-hydroxy-L-ornithine => Ferricrocin. 3 N5-Acetyl-N5-hydroxy-L-ornithine + 2 Glycine + L-Serine <=> Ferricrocin (R13750). Catalysed by ferricrocin synthase: sib1 (2541451).
* trans,trans-Farnesyl diphosphate <=> ditrans,polycis-Polyprenyl diphosphate. trans,trans-Farnesyl diphosphate + n Isopentenyl diphosphate <=> ditrans,polycis-Polyprenyl diphosphate + n Diphosphate (R05556, EC 2.5.1.87). Catalysed by ditrans,polycis-polyprenyl diphosphate synthase: rer2 (2543620); dehydrodolichyl diphosphate syntase complex subunit NUS1: nus1 (2540399).
* trans,trans-Farnesyl diphosphate <=> all-trans-Hexaprenyl diphosphate. trans,trans-Farnesyl diphosphate + 3 Isopentenyl diphosphate <=> all-trans-Hexaprenyl diphosphate + 3 Diphosphate (R09245, EC 2.5.1.83). Catalysed by hexaprenyl diphosphate synthase: dps1 (2541402).
* trans,trans-Farnesyl diphosphate <=> S-Farnesyl protein. trans,trans-Farnesyl diphosphate + Protein-cysteine <=> S-Farnesyl protein + Diphosphate (R09844, EC 2.5.1.58). Catalysed by protein farnesyltransferase subunit beta: cpp1 (2542380); protein farnesyltransferase/geranylgeranyltransferase type-1 subunit alpha: cwp1 (2543143).
* S-Farnesyl protein <=> Protein C-terminal S-farnesyl-L-cysteine. S-Farnesyl protein + H2O <=> Protein C-terminal S-farnesyl-L-cysteine + Peptide (R09845, EC 3.4.24.84). Catalysed by STE24 endopeptidase: ste24 (2543456); intramembrane prenyl-peptidase: rce1 (2542754).
* Protein C-terminal S-farnesyl-L-cysteine <=> Protein C-terminal S-farnesyl-L-cysteine methyl ester. S-Adenosyl-L-methionine + Protein C-terminal S-farnesyl-L-cysteine <=> S-Adenosyl-L-homocysteine + Protein C-terminal S-farnesyl-L-cysteine methyl ester (R04496, EC 2.1.1.100). Catalysed by protein-S-isoprenylcysteine O-methyltransferase: mam4 (2542982).
* Lanosterol <=> 4,4-Dimethyl-5alpha-cholesta-8,14,24-trien-3beta-ol. Lanosterol + 6 Reduced ferredoxin + 6 H+ + 3 Oxygen <=> 4,4-Dimethyl-5alpha-cholesta-8,14,24-trien-3beta-ol + Formate + 6 Oxidized ferredoxin + 4 H2O (R12323, EC 1.14.15.36). Catalysed by sterol 14alpha-demethylase: erg11.
* Acyl-carrier protein + Malonyl-CoA <=> Malonyl-[acyl-carrier protein]. Malonyl-CoA + Acyl-carrier protein <=> CoA + Malonyl-[acyl-carrier protein] (R01626, EC 2.3.1.39). Catalysed by [acyl-carrier-protein] S-malonyltransferase: mct1 (2541662).
* Acetyl-CoA + Oxaloacetate <=> Citrate. ATP + Citrate + CoA <=> ADP + Orthophosphate + Acetyl-CoA + Oxaloacetate (R00352, EC 2.3.3.8). Catalysed by ATP citrate (pro-S)-lyase: acl1 (2539879), acl2 (2541811).
* Acetyl-CoA <=> Malonyl-CoA. ATP + Acetyl-CoA + HCO3- <=> ADP + Orthophosphate + Malonyl-CoA (R00742, EC 6.4.1.2). Catalysed by acetyl-CoA carboxylase / biotin carboxylase 1: cut6 (2543344).
* Acetaldehyde <=> Acetate. Acetaldehyde + NAD+ + H2O <=> Acetate + NADH + H+ (R00710, EC 1.2.1.3). Catalysed by aldehyde dehydrogenase (NAD+): atd1 (2542976), atd2 (2543659).
* Acetate <=> Acetyl-CoA. ATP + Acetate + CoA <=> AMP + Diphosphate + Acetyl-CoA (R00235, EC 6.2.1.1). Catalysed by acetyl-CoA synthetase: acs1 (2539546).
* cis-beta-D-Glucosyl-2-hydroxycinnamate <=> cis-2-Hydroxycinnamate. cis-beta-D-Glucosyl-2-hydroxycinnamate + H2O <=> cis-2-Hydroxycinnamate + D-Glucose (R04998, EC 3.2.1.21). Catalysed by beta-glucosidase: SPOM_SPBC1683.04 (2540167).
* Very-long-chain acyl-CoA + Malonyl-CoA <=> Very-long-chain 3-oxoacyl-CoA. Very-long-chain acyl-CoA + Malonyl-CoA <=> Very-long-chain 3-oxoacyl-CoA + CO2 + CoA (R10825, EC 2.3.1.199). Catalysed by fatty acid elongase 2: elo1 (2543177); fatty acid elongase 3: elo2 (2542505).
* Malonyl-CoA <=> Dodecanoyl-[acyl-carrier protein]. Malonyl-CoA + Acetyl-CoA <=> Dodecanoyl-[acyl-carrier protein] (R11671). Catalysed by 3-oxoacyl-[acyl-carrier protein] reductase: oar2 (2543512); [acyl-carrier-protein] S-malonyltransferase: mct1.
* 4-Hydroxybenzoate + all-trans-Nonaprenyl diphosphate <=> 3-Nonaprenyl-4-hydroxybenzoate. all-trans-Nonaprenyl diphosphate + 4-Hydroxybenzoate <=> Diphosphate + 3-Nonaprenyl-4-hydroxybenzoate (R07273, EC 2.5.1.39). Catalysed by 4-hydroxybenzoate polyprenyltransferase: ppt1.
* L-Aspartate <=> Oxaloacetate. L-Aspartate + 2-Oxoglutarate <=> Oxaloacetate + L-Glutamate (R00355, EC 2.6.1.1). Catalysed by aspartate aminotransferase, cytoplasmic: caa1; aspartate aminotransferase, mitochondrial: maa1.
* Pyruvate <=> Phosphoenolpyruvate. ATP + Pyruvate <=> ADP + Phosphoenolpyruvate (R00200, EC 2.7.1.40). Catalysed by pyruvate kinase: pyk1 (2543557).
* Pyruvate <=> Acetyl-CoA. Pyruvate + CoA + NAD+ <=> Acetyl-CoA + CO2 + NADH + H+ (R00209, EC 1.2.1.104). Catalysed by pyruvate dehydrogenase E1 component subunit alpha: pda1 (2541579); pyruvate dehydrogenase E1 component subunit beta: pdb1 (2540273); dihydrolipoyl dehydrogenase: dld1; pyruvate dehydrogenase E2 component (dihydrolipoyllysine-residue acetyltransferase): lat1 (2538797).
* Dopamine <=> 3,4-Dihydroxyphenylacetaldehyde. Dopamine + H2O + Oxygen <=> 3,4-Dihydroxyphenylacetaldehyde + Ammonia + Hydrogen peroxide (R04300, EC 1.4.3.21). Catalysed by primary-amine oxidase: cao2 (2539624), cao1 (2541754).
* L-Tyrosine <=> 3-(4-Hydroxyphenyl)pyruvate. L-Tyrosine + 2-Oxoglutarate <=> 3-(4-Hydroxyphenyl)pyruvate + L-Glutamate (R00734, EC 2.6.1.1, 2.6.1.5, 2.6.1.57, 2.6.1.9). Catalysed by histidinol-phosphate aminotransferase: his3; aromatic amino acid aminotransferase I / 2-aminoadipate transaminase: SPOM_SPCC569.07, SPOM_SPBC1773.13, SPOM_SPAC56E4.03; aspartate aminotransferase, cytoplasmic: caa1; aspartate aminotransferase, mitochondrial: maa1.
* Geranylgeranyl diphosphate <=> all-trans-Hexaprenyl diphosphate. Geranylgeranyl diphosphate + 2 Isopentenyl diphosphate <=> all-trans-Hexaprenyl diphosphate + 2 Diphosphate (R09246, EC 2.5.1.82). Catalysed by hexaprenyl diphosphate synthase: dps1.
* Dimethylallyl diphosphate <=> tRNA containing 6-isopentenyladenosine. Dimethylallyl diphosphate + tRNA adenine <=> Diphosphate + tRNA containing 6-isopentenyladenosine (R01122, EC 2.5.1.75). Catalysed by tRNA dimethylallyltransferase: tit1 (2543065).
* Menaquinone <=> Menaquinol. Menaquinone + H+ + NADH <=> Menaquinol + NAD+ (R02964, EC 1.6.5.2). Catalysed by NAD(P)H dehydrogenase (quinone): obr1 (2543686).
* Phylloquinol <=> Phylloquinone. Phylloquinone + NADH + H+ <=> Phylloquinol + NAD+ (R03816, EC 1.6.5.2). Catalysed by NAD(P)H dehydrogenase (quinone): obr1.
* L-Glutamate <=> 2-Oxoglutarate. 2 L-Glutamate + NAD+ <=> L-Glutamine + 2-Oxoglutarate + NADH + H+ (R00093, EC 1.4.1.14). Catalysed by glutamate synthase (NADH): glt1 (2543509).
* 2-Oxoglutarate <=> (R)-2-Hydroxybutane-1,2,4-tricarboxylate. Acetyl-CoA + H2O + 2-Oxoglutarate <=> (R)-2-Hydroxybutane-1,2,4-tricarboxylate + CoA (R00271, EC 2.3.3.14). Catalysed by homocitrate synthase: lys4 (2539815).
* 2-Oxoglutarate <=> Succinyl-CoA. 2-Oxoglutarate + CoA + NAD+ <=> Succinyl-CoA + CO2 + NADH + H+ (R08549, EC 1.2.1.105). Catalysed by 2-oxoglutarate dehydrogenase E1 component: kgd1 (2540991); dihydrolipoyl dehydrogenase: dld1; 2-oxoglutarate dehydrogenase E2 component (dihydrolipoamide succinyltransferase): kgd2 (2541170).
* L-Glutamate <=> L-Glutamyl 5-phosphate. ATP + L-Glutamate <=> ADP + L-Glutamyl 5-phosphate (R00239, EC 2.7.2.11). Catalysed by glutamate 5-kinase: pro2 (2542273).
* L-Glutamate <=> N-Acetyl-L-glutamate. Acetyl-CoA + L-Glutamate <=> CoA + N-Acetyl-L-glutamate (R00259, EC 2.3.1.1). Catalysed by amino-acid N-acetyltransferase: arg6 (2541183); glutamate N-acetyltransferase / amino-acid N-acetyltransferase: aga1 (2539792).
* N-Acetyl-L-glutamate <=> N-Acetyl-L-glutamate 5-phosphate. ATP + N-Acetyl-L-glutamate <=> ADP + N-Acetyl-L-glutamate 5-phosphate (R02649, EC 2.7.2.8). Catalysed by N-acetyl-gamma-glutamyl-phosphate reductase / acetylglutamate kinase: arg11 (2543391).
* Uroporphyrinogen I <=> Coproporphyrinogen I. Uroporphyrinogen I <=> Coproporphyrinogen I + 4 CO2 (R04972, EC 4.1.1.37). Catalysed by uroporphyrinogen decarboxylase: hem12.
* Coproporphyrinogen III <=> Coproporphyrin III. Coproporphyrinogen III + 3 Oxygen <=> Coproporphyrin III + 3 Hydrogen peroxide (R04178, EC 1.3.3.15). Catalysed by protoporphyrinogen/coproporphyrinogen III oxidase: hem14.
* Heme <=> Heme O. Heme + H2O + trans,trans-Farnesyl diphosphate <=> Heme O + Diphosphate (R07411, EC 2.5.1.141). Catalysed by heme o synthase: cox10 (2540944).
* Heme O <=> Heme A. Heme O + H2O + 2 Acceptor <=> Heme A + 2 Reduced acceptor (R07412, EC 1.17.99.9). Catalysed by heme a synthase: etp1 (2541839).
* 3-Phospho-D-glycerate <=> 3-Phospho-D-glyceroyl phosphate. ATP + 3-Phospho-D-glycerate <=> ADP + 3-Phospho-D-glyceroyl phosphate (R01512, EC 2.7.2.3). Catalysed by phosphoglycerate kinase: pgk1 (2539764).
* 3-Phospho-D-glycerate <=> 3-Phosphonooxypyruvate. 3-Phospho-D-glycerate + NAD+ <=> 3-Phosphonooxypyruvate + NADH + H+ (R01513, EC 1.1.1.95). Catalysed by D-3-phosphoglycerate dehydrogenase / 2-oxoglutarate reductase: ser3 (2539490).
* L-Serine <=> Pyruvate. L-Serine <=> Pyruvate + Ammonia (R00220, EC 4.3.1.19). Catalysed by threonine dehydratase: tda1 (2540162).
* L-Serine <=> O-Phospho-L-serine. O-Phospho-L-serine + H2O <=> L-Serine + Orthophosphate (R00582, EC 3.1.3.3). Catalysed by phosphoserine phosphatase: ser2 (2540968).
* O-Phospho-L-serine <=> 3-Phosphonooxypyruvate. O-Phospho-L-serine + 2-Oxoglutarate <=> 3-Phosphonooxypyruvate + L-Glutamate (R04173, EC 2.6.1.52). Catalysed by phosphoserine aminotransferase: ser1 (2542269).
* L-Cystathionine <=> L-Homocysteine. L-Cystathionine + H2O <=> L-Homocysteine + Ammonia + Pyruvate (R01286, EC 4.4.1.13). Catalysed by cysteine-S-conjugate beta-lyase: cbl1 (2539019).
* 2-Oxo-5-methylthiopentanoic acid <=> Homomethionine. 2-Oxo-5-methylthiopentanoic acid + L-Amino acid <=> Homomethionine + 2-Oxo acid (R08622, EC 2.6.1.-). Catalysed by branched-chain amino acid aminotransferase: eca39.
* L-Homocysteine <=> L-Methionine. 5-Methyltetrahydropteroyltri-L-glutamate + L-Homocysteine <=> Tetrahydropteroyltri-L-glutamate + L-Methionine (R04405, EC 2.1.1.14). Catalysed by 5-methyltetrahydropteroyltriglutamate--homocysteine methyltransferase: met26 (2543585).
* 2-Phospho-D-glycerate <=> Phosphoenolpyruvate. 2-Phospho-D-glycerate <=> Phosphoenolpyruvate + H2O (R00658, EC 4.2.1.11). Catalysed by enolase 1/2/3: eno101 (2539782), eno102 (3361181).
* 2-Phospho-D-glycerate <=> 3-Phospho-D-glycerate (R01518, EC 5.4.2.11). Catalysed by 2,3-bisphosphoglycerate-dependent phosphoglycerate mutase: gpm1 (2542085).
* Ammonia <=> L-Glutamine. L-Glutamine + H2O <=> L-Glutamate + Ammonia (R00256, EC 6.3.5.5). Catalysed by carbamoyl-phosphate synthase large subunit: arg4; carbamoyl-phosphate synthase small subunit: arg5; carbamoyl-phosphate synthase / aspartate carbamoyltransferase: ura1.
* L-Proline <=> (S)-1-Pyrroline-5-carboxylate. L-Proline + NAD+ <=> (S)-1-Pyrroline-5-carboxylate + NADH + H+ (R01248, EC 1.5.1.2). Catalysed by pyrroline-5-carboxylate reductase: pro3 (2543212).
* L-Proline <=> (S)-1-Pyrroline-5-carboxylate. L-Proline + NADP+ <=> (S)-1-Pyrroline-5-carboxylate + NADPH + H+ (R01251, EC 1.5.1.2). Catalysed by pyrroline-5-carboxylate reductase: pro3.
* L-Proline <=> (S)-1-Pyrroline-5-carboxylate. L-Proline + Quinone <=> (S)-1-Pyrroline-5-carboxylate + Hydroquinone (R01253, EC 1.5.5.2). Catalysed by proline dehydrogenase: put1 (2539452).
* Links Glycerol and Glycerone. Glycerol + NAD+ <=> Glycerone + NADH + H+ (R01034, EC 1.1.1.6). Catalysed by glycerol dehydrogenase: gld1 (2542881).
* ATP + Glycerone <=> ADP + Glycerone phosphate (R01011, EC 2.7.1.29). Catalysed by triose/dihydroxyacetone kinase / FAD-AMP lyase (cyclizing): dak1 (2541809), dak2 (2541810).
* ADP <=> ATP. ATP + H2O <=> ADP + Orthophosphate (R00086, EC 3.6.1.5). Catalysed by Golgi apyrase: ynd1 (2538741).
* Links 1-Acylglycerol and Glycerol. 1-Acylglycerol + H2O <=> Glycerol + Fatty acid (R01351, EC 3.1.1.23). Catalysed by acylglycerol lipase: mgl1 (2538799).
* Links D-Glyceraldehyde and D-Glycerate. D-Glyceraldehyde + NAD+ + H2O <=> D-Glycerate + NADH + H+ (R01752, EC 1.2.1.3). Catalysed by aldehyde dehydrogenase (NAD+): atd1, atd2.
* Links Triacylglycerol and 1,2-Diacyl-sn-glycerol. Triacylglycerol + H2O <=> 1,2-Diacyl-sn-glycerol + Fatty acid (R02250, EC 3.1.1.3). Catalysed by TAG lipase / steryl ester hydrolase / phospholipase A2 / LPA acyltransferase: ptl3 (2542205); TAG lipase / lysophosphatidylethanolamine acyltransferase: ptl1 (2539335); lipase ATG15: atg15 (2541924).
* 1,2-Diacyl-sn-glycerol <=> Phosphatidate. Phosphatidate + H2O <=> 1,2-Diacyl-sn-glycerol + Orthophosphate (R02239, EC 3.1.3.4). Catalysed by phosphatidate phosphatase LPIN: ned1 (2542274); diacylglycerol diphosphate phosphatase / phosphatidate phosphatase: SPOM_SPBC409.18 (2541078).
* CDP-diacylglycerol <=> Phosphatidylserine. CDP-diacylglycerol + L-Serine <=> CMP + Phosphatidylserine (R01800, EC 2.7.8.8). Catalysed by CDP-diacylglycerol---serine O-phosphatidyltransferase: pps1 (2538911).
* Phosphatidylserine <=> Phosphatidylethanolamine. Phosphatidylserine <=> Phosphatidylethanolamine + CO2 (R02055, EC 4.1.1.65). Catalysed by phosphatidylserine decarboxylase: psd1 (2539756), psd2 (2541447), psd3 (2543178).
* Phosphatidylethanolamine <=> Phosphatidate. Phosphatidylethanolamine + H2O <=> Ethanolamine + Phosphatidate (R02051, EC 3.1.4.4). Catalysed by phospholipase D1/2: pld1 (2542065).
* Phosphatidate <=> CDP-diacylglycerol. CTP + Phosphatidate <=> Diphosphate + CDP-diacylglycerol (R01799, EC 2.7.7.41). Catalysed by phosphatidate cytidylyltransferase: bbl1 (2540017).
* Phosphatidylcholine <=> Phosphatidate. Phosphatidylcholine + H2O <=> Phosphatidate + Choline (R01310, EC 3.1.4.4). Catalysed by phospholipase D1/2: pld1.
* Phosphatidate <=> 1-Acyl-sn-glycerol 3-phosphate. Phosphatidate + CoA <=> 1-Acyl-sn-glycerol 3-phosphate + Acyl-CoA (R02241, EC 2.3.1.51). Catalysed by lysophosphatidate acyltransferase: slc1 (2542560); lysophospholipid acyltransferase: ale1 (2539940); TAG lipase / steryl ester hydrolase / phospholipase A2 / LPA acyltransferase: ptl3; 1-acylglycerol-3-phosphate O-acyltransferase: vps66 (2542362).
* Links 1,2-Diacyl-sn-glycerol and Triacylglycerol. Phospholipid + 1,2-Diacyl-sn-glycerol <=> Lysophospholipid + Triacylglycerol (R05333, EC 2.3.1.158). Catalysed by phospholipid:diacylglycerol acyltransferase: plh1 (2541187).
* 1,2-Diacyl-sn-glycerol <=> Phosphatidate. CTP + 1,2-Diacyl-sn-glycerol <=> CDP + Phosphatidate (R09944, EC 2.7.1.174). Catalysed by diacylglycerol kinase (CTP): ptp4 (2540998).
* Phosphatidylcholine <=> (9Z,12Z,15Z)-Octadecatrienoic acid. Phosphatidylcholine + H2O <=> 1-Acyl-sn-glycero-3-phosphocholine + (9Z,12Z,15Z)-Octadecatrienoic acid (R07859, EC 3.1.1.4). Catalysed by TAG lipase / steryl ester hydrolase / phospholipase A2 / LPA acyltransferase: ptl3.
* Phosphatidylethanolamine <=> Phosphatidyl-N-methylethanolamine. S-Adenosyl-L-methionine + Phosphatidylethanolamine <=> S-Adenosyl-L-homocysteine + Phosphatidyl-N-methylethanolamine (R02056, EC 2.1.1.17). Catalysed by phosphatidylethanolamine/phosphatidyl-N-methylethanolamine N-methyltransferase: cho1 (2540995); phosphatidylethanolamine N-methyltransferase: cho2 (2540538).
* Phosphatidyl-N-methylethanolamine <=> Phosphatidyl-N-dimethylethanolamine. S-Adenosyl-L-methionine + Phosphatidyl-N-methylethanolamine <=> S-Adenosyl-L-homocysteine + Phosphatidyl-N-dimethylethanolamine (R03424, EC 2.1.1.71). Catalysed by phosphatidylethanolamine/phosphatidyl-N-methylethanolamine N-methyltransferase: cho1.
* Phosphatidyl-N-dimethylethanolamine <=> Phosphatidylcholine. S-Adenosyl-L-methionine + Phosphatidyl-N-dimethylethanolamine <=> S-Adenosyl-L-homocysteine + Phosphatidylcholine (R01320, EC 2.1.1.71). Catalysed by phosphatidylethanolamine/phosphatidyl-N-methylethanolamine N-methyltransferase: cho1.
* Phosphatidylethanolamine <=> 1,2-Diacyl-sn-glycerol. CDP-ethanolamine + 1,2-Diacyl-sn-glycerol <=> CMP + Phosphatidylethanolamine (R02057, EC 2.7.8.1). Catalysed by ethanolaminephosphotransferase: ept1 (2541829).
* ADP <=> ATP. ATP + NDP <=> ADP + Nucleoside triphosphate (R00331, EC 2.7.4.6). Catalysed by nucleoside-diphosphate kinase: ndk1 (2543111).
* L-Ornithine <=> L-Glutamate 5-semialdehyde. L-Ornithine + 2-Oxoglutarate <=> L-Glutamate 5-semialdehyde + L-Glutamate (R00667, EC 2.6.1.13). Catalysed by ornithine--oxo-acid transaminase: car2 (2540626).
* L-Glutamate 5-semialdehyde <=> L-Glutamyl 5-phosphate. L-Glutamate 5-semialdehyde + Orthophosphate + NADP+ <=> L-Glutamyl 5-phosphate + NADPH + H+ (R03313, EC 1.2.1.41). Catalysed by glutamate-5-semialdehyde dehydrogenase: pro1 (2543410).
* N-Acetyl-L-glutamate 5-semialdehyde <=> N-Acetyl-L-glutamate 5-phosphate. N-Acetyl-L-glutamate 5-semialdehyde + Orthophosphate + NADP+ <=> N-Acetyl-L-glutamate 5-phosphate + NADPH + H+ (R03443, EC 1.2.1.38). Catalysed by N-acetyl-gamma-glutamyl-phosphate reductase / acetylglutamate kinase: arg11.
* L-Ornithine <=> Putrescine. L-Ornithine <=> Putrescine + CO2 (R00670, EC 4.1.1.17). Catalysed by ornithine decarboxylase: spe1 (2542855).
* N-Methylputrescine <=> 1-Methylpyrrolinium. N-Methylputrescine + Oxygen + H+ <=> 1-Methylpyrrolinium + Hydrogen peroxide + Ammonia (R04027, EC 1.4.3.21). Catalysed by primary-amine oxidase: cao2, cao1.
* S-Adenosylmethioninamine + Putrescine <=> Spermidine. S-Adenosylmethioninamine + Putrescine <=> 5'-Methylthioadenosine + Spermidine (R01920, EC 2.5.1.16). Catalysed by spermidine synthase: srm1 (2539919).
* sn-Glycerol 3-phosphate <=> Glycerone phosphate. sn-Glycerol 3-phosphate + NAD+ <=> Glycerone phosphate + NADH + H+ (R00842, EC 1.1.1.8). Catalysed by glycerol-3-phosphate dehydrogenase (NAD+): gpd1 (2540455), gpd2 (2541502).
* sn-Glycerol 3-phosphate <=> Glycerone phosphate. sn-Glycerol 3-phosphate + FAD <=> Glycerone phosphate + FADH2 (R00848, EC 1.1.5.3). Catalysed by glycerol-3-phosphate dehydrogenase: gut2 (2539217).
* sn-Glycerol 3-phosphate <=> 1-Acyl-sn-glycerol 3-phosphate. sn-Glycerol 3-phosphate + Acyl-CoA <=> 1-Acyl-sn-glycerol 3-phosphate + CoA (R00851, EC 2.3.1.15). Catalysed by glycerol-3-phosphate O-acyltransferase / dihydroxyacetone phosphate acyltransferase: sct1 (2540110).
* D-Ribulose 5-phosphate <=> D-Xylulose 5-phosphate (R01529, EC 5.1.3.1). Catalysed by ribulose-phosphate 3-epimerase: rpe1 (2543174).
